# Fatty acid metabolism - Lacticaseibacillus parahuelsenbergensis
KEGG pathway lpah01212
Organism: Lacticaseibacillus parahuelsenbergensis (Prokaryotes > Bacteria > Bacilli > Lacticaseibacillus)
Derived from the reference map by orthology, which does not show that the pathway is active here.
Only part of this genome's gene assignments is listed here.
Class: Pathway map

Fatty acid biosynthesis, elongation (module M00083, complete in this genome):
1. Acetyl-[acyl-carrier protein] + Malonyl-[acyl-carrier protein] => Acetoacetyl-[acp]. Acetyl-[acyl-carrier protein] + Malonyl-[acyl-carrier protein] <=> Acetoacetyl-[acp] + CO2 + Acyl-carrier protein (R04355, EC 2.3.1.179). Catalysed by 3-oxoacyl-[acyl-carrier-protein] synthase II: fabF (LACPH_001935).
2. Acetoacetyl-[acp] => (3R)-3-Hydroxybutanoyl-[acyl-carrier protein]. Reaction R04533.
3. (3R)-3-Hydroxybutanoyl-[acyl-carrier protein] => But-2-enoyl-[acyl-carrier protein]. (3R)-3-Hydroxybutanoyl-[acyl-carrier protein] <=> But-2-enoyl-[acyl-carrier protein] + H2O (R04428, EC 4.2.1.59). Catalysed by 3-hydroxyacyl-[acyl-carrier-protein] dehydratase: LACPH_001942.
4. But-2-enoyl-[acyl-carrier protein] => Butyryl-[acp]. Reaction R04429 or R04430.
5. Butyryl-[acp] + Malonyl-[acyl-carrier protein] => 3-Oxohexanoyl-[acp]. Butyryl-[acp] + Malonyl-[acyl-carrier protein] <=> 3-Oxohexanoyl-[acp] + CO2 + Acyl-carrier protein (R04952, EC 2.3.1.179). Catalysed by 3-oxoacyl-[acyl-carrier-protein] synthase II: fabF.
6. 3-Oxohexanoyl-[acp] => (3R)-3-Hydroxyhexanoyl-[acyl-carrier protein]. Reaction R04953.
7. (3R)-3-Hydroxyhexanoyl-[acyl-carrier protein] => trans-Hex-2-enoyl-[acp]. (3R)-3-Hydroxyhexanoyl-[acyl-carrier protein] <=> trans-Hex-2-enoyl-[acp] + H2O (R04954, EC 4.2.1.59). Catalysed by 3-hydroxyacyl-[acyl-carrier-protein] dehydratase: LACPH_001942.
8. trans-Hex-2-enoyl-[acp] => Hexanoyl-[acp]. Reaction R04955 or R04956.
9. Hexanoyl-[acp] + Malonyl-[acyl-carrier protein] => 3-Oxooctanoyl-[acp]. Hexanoyl-[acp] + Malonyl-[acyl-carrier protein] <=> 3-Oxooctanoyl-[acp] + CO2 + Acyl-carrier protein (R04957, EC 2.3.1.179). Catalysed by 3-oxoacyl-[acyl-carrier-protein] synthase II: fabF.
10. 3-Oxooctanoyl-[acp] => (3R)-3-Hydroxyoctanoyl-[acyl-carrier protein]. Reaction R04536.
11. (3R)-3-Hydroxyoctanoyl-[acyl-carrier protein] => trans-Oct-2-enoyl-[acp]. (3R)-3-Hydroxyoctanoyl-[acyl-carrier protein] <=> trans-Oct-2-enoyl-[acp] + H2O (R04537, EC 4.2.1.59). Catalysed by 3-hydroxyacyl-[acyl-carrier-protein] dehydratase: LACPH_001942.
12. trans-Oct-2-enoyl-[acp] => Octanoyl-[acp]. Reaction R04958 or R04959.
13. Octanoyl-[acp] + Malonyl-[acyl-carrier protein] => 3-Oxodecanoyl-[acp]. Octanoyl-[acp] + Malonyl-[acyl-carrier protein] <=> 3-Oxodecanoyl-[acp] + CO2 + Acyl-carrier protein (R04960, EC 2.3.1.179). Catalysed by 3-oxoacyl-[acyl-carrier-protein] synthase II: fabF.
14. 3-Oxodecanoyl-[acp] => (3R)-3-Hydroxydecanoyl-[acyl-carrier protein]. Reaction R04534.
15. (3R)-3-Hydroxydecanoyl-[acyl-carrier protein] => trans-Dec-2-enoyl-[acp]. (3R)-3-Hydroxydecanoyl-[acyl-carrier protein] <=> trans-Dec-2-enoyl-[acp] + H2O (R04535, EC 4.2.1.59). Catalysed by 3-hydroxyacyl-[acyl-carrier-protein] dehydratase: LACPH_001942.
16. trans-Dec-2-enoyl-[acp] => Decanoyl-[acp]. Reaction R04961 or R04962.
17. Decanoyl-[acp] + Malonyl-[acyl-carrier protein] => 3-Oxododecanoyl-[acp]. Decanoyl-[acp] + Malonyl-[acyl-carrier protein] <=> 3-Oxododecanoyl-[acp] + CO2 + Acyl-carrier protein (R04963, EC 2.3.1.179). Catalysed by 3-oxoacyl-[acyl-carrier-protein] synthase II: fabF.
18. 3-Oxododecanoyl-[acp] => (3R)-3-Hydroxydodecanoyl-[acyl-carrier protein]. Reaction R04964.
19. (3R)-3-Hydroxydodecanoyl-[acyl-carrier protein] => trans-Dodec-2-enoyl-[acp]. (3R)-3-Hydroxydodecanoyl-[acyl-carrier protein] <=> trans-Dodec-2-enoyl-[acp] + H2O (R04965, EC 4.2.1.59). Catalysed by 3-hydroxyacyl-[acyl-carrier-protein] dehydratase: LACPH_001942.
20. trans-Dodec-2-enoyl-[acp] => Dodecanoyl-[acyl-carrier protein]. Reaction R04724 or R04725.
21. Dodecanoyl-[acyl-carrier protein] + Malonyl-[acyl-carrier protein] => 3-Oxotetradecanoyl-[acp]. Dodecanoyl-[acyl-carrier protein] + Malonyl-[acyl-carrier protein] <=> 3-Oxotetradecanoyl-[acp] + CO2 + Acyl-carrier protein (R04726, EC 2.3.1.179). Catalysed by 3-oxoacyl-[acyl-carrier-protein] synthase II: fabF.
22. 3-Oxotetradecanoyl-[acp] => (3R)-3-Hydroxytetradecanoyl-[acyl-carrier protein]. Reaction R04566.
23. (3R)-3-Hydroxytetradecanoyl-[acyl-carrier protein] => trans-Tetradec-2-enoyl-[acp]. (3R)-3-Hydroxytetradecanoyl-[acyl-carrier protein] <=> trans-Tetradec-2-enoyl-[acp] + H2O (R04568, EC 4.2.1.59). Catalysed by 3-hydroxyacyl-[acyl-carrier-protein] dehydratase: LACPH_001942.
24. trans-Tetradec-2-enoyl-[acp] => Tetradecanoyl-[acp]. Reaction R04966 or R04967.
25. Tetradecanoyl-[acp] + Malonyl-[acyl-carrier protein] => 3-Oxohexadecanoyl-[acp]. Tetradecanoyl-[acp] + Malonyl-[acyl-carrier protein] <=> 3-Oxohexadecanoyl-[acp] + CO2 + Acyl-carrier protein (R04968, EC 2.3.1.179). Catalysed by 3-oxoacyl-[acyl-carrier-protein] synthase II: fabF.
26. 3-Oxohexadecanoyl-[acp] => (3R)-3-Hydroxypalmitoyl-[acyl-carrier protein]. Reaction R04543.
27. (3R)-3-Hydroxypalmitoyl-[acyl-carrier protein] => trans-Hexadec-2-enoyl-[acp]. (3R)-3-Hydroxypalmitoyl-[acyl-carrier protein] <=> trans-Hexadec-2-enoyl-[acp] + H2O (R04544, EC 4.2.1.59). Catalysed by 3-hydroxyacyl-[acyl-carrier-protein] dehydratase: LACPH_001942.
28. trans-Hexadec-2-enoyl-[acp] => Hexadecanoyl-[acp]. Reaction R04969 or R04970.

Further reactions:
- Acetyl-CoA => Malonyl-CoA. ATP + Acetyl-CoA + HCO3- <=> ADP + Orthophosphate + Malonyl-CoA (R00742, EC 6.4.1.2). Catalysed by acetyl-CoA carboxylase carboxyl transferase subunit beta: accD (LACPH_001931); acetyl-CoA carboxylase biotin carboxyl carrier protein: accB (LACPH_001934).
- Hexadecanoyl-[acp] => 3-Oxostearoyl-[acp]. Hexadecanoyl-[acp] + Malonyl-[acyl-carrier protein] <=> 3-Oxostearoyl-[acp] + Acyl-carrier protein + CO2 (R07762, EC 2.3.1.179). Catalysed by 3-oxoacyl-[acyl-carrier-protein] synthase II: fabF.
- (3R)-3-Hydroxyoctadecanoyl-[acyl-carrier protein] => (2E)-Octadecenoyl-[acp]. (3R)-3-Hydroxyoctadecanoyl-[acyl-carrier protein] <=> (2E)-Octadecenoyl-[acp] + H2O (R07764, EC 2.3.1.-, 4.2.1.-). Catalysed by 3-hydroxyacyl-[acyl-carrier-protein] dehydratase: LACPH_001942.

Modules complete in this genome:
- Fatty acid biosynthesis, elongation (M00083)
